One subsystem of 1261066.4 (emmamglass/bacterialvaginosis_interactions), a genome-scale metabolic model of Gardnerella vaginalis JCP8108: 3 reactions and 4 genes.
The model file names no subsystems; reactions are grouped by the subsystem or pathway that their identifiers have in BiGG, VMH, KEGG or MetaCyc, so a group may be only a fragment of its pathway.
Gene identifiers with a prefix, such as gvg:HMPREF0421_20791, appear to be sequence matches in KEGG and can belong to other species.

reaction | equation | compartment | EC | gene rule | PMID
Transketolase, Putative | D-fructose-6-phosphate + Glyceraldehyde3-phosphate <-> D-Xylulose5-phosphate + D-Erythrose4-phosphate | cytosol | 2.2.1.1 | gvg:HMPREF0421_20791 or apv:Apar_0129 | -
Sedoheptulose 1,7-Bisphosphate D-Glyceraldehyde-3-Phosphate-Lyase | Glycerone-phosphate + D-Erythrose4-phosphate <-> Sedoheptulose 1,7-bisphosphate | cytosol | 4.1.2.-, 4.1.2.13 | gvg:HMPREF0421_20056 | -
D-fructose-6-phosphate D-erythrose-4-phosphate-lyase (adding phosphate, acetyl-phosphate-forming) | 6-O-phosphonato-beta-D-fructofuranose + Phosphate -> H2O + Acetylphosphate + D-Erythrose4-phosphate | cytosol | 4.1.2.22 | gvg:HMPREF0421_20576 | -

Genes: gvg:HMPREF0421_20791, apv:Apar_0129, gvg:HMPREF0421_20576, gvg:HMPREF0421_20056

Subsystem: Carbon fixation in photosynthetic organisms